C_difficile (behzadk/ParaGEM): Methylglyoxal Metabolism
Organism: an organism or community that the file does not name
4 reactions and 4 genes.
The model file names no subsystems; reactions are grouped by the subsystem or pathway that their identifiers have in BiGG, VMH, KEGG or MetaCyc, so a group may be only a fragment of its pathway.

reaction | equation | compartment | EC | gene rule | PMID
Methylglyoxal synthase | Dihydroxyacetone phosphate -> Methylglyoxal + Phosphate | cytosol | 4.2.3.3 | CAJ68006_1 or CAJ68945_1 (can also be spontaneous) | -
Aldose reductase (methylglyoxal) | H+ + Methylglyoxal + Nicotinamide adenine dinucleotide phosphate - reduced -> Acetol + Nicotinamide adenine dinucleotide phosphate | cytosol | 1.1.1.- | - | -
Lactoylglutathione lyase | Reduced glutathione + Methylglyoxal -> (R)-S-Lactoylglutathione | cytosol | 4.4.1.5 | CAJ67986_1 | -
Hydroxyacylglutathione hydrolase | H2O + (R)-S-Lactoylglutathione -> Reduced glutathione + H+ + D-Lactate | cytosol | 3.1.2.6 | CAJ69629_1 | -